One subsystem of JX_bin_13_pep (JianfengLiu1/Biohydrogen_GEMs_iMeta), a genome-scale metabolic model of an organism or community that the file does not name: 4 reactions and 2 genes.
The model file names no subsystems; reactions are grouped by the subsystem or pathway that their identifiers have in BiGG, VMH, KEGG or MetaCyc, so a group may be only a fragment of its pathway.

reaction | equation | compartment | EC | gene rule | PMID
Dihydrodipicolinate reductase (NADH) reversible | 2,3-Dihydrodipicolinate + H+ + NADH -> NAD+ + 2,3,4,5-Tetrahydrodipicolinate | cytosol | 1.3.1.26 | JX_bin_13_GM001275 | -
L-2,3,4,5-tetrahydrodipicolinate N2-acetyltransferase | Acetyl-CoA + H2O + 2,3,4,5-Tetrahydrodipicolinate <-> CoA + N-Acetyl-L-2-amino-6-oxopimelate | cytosol | 2.3.1.-, 2.3.1.89 | - | -
E N-acetyl-L,L-diaminopimelate aminotransferase | L-Glutamate + N-Acetyl-L-2-amino-6-oxopimelate <-> 2-Oxoglutarate + N6-Acetyl-LL-2,6-diaminoheptanedioate | cytosol | 2.6.1.- | JX_bin_13_GM000411 | -
N-acetyl-L,L-diaminopimelate deacetylase | H2O + N6-Acetyl-LL-2,6-diaminoheptanedioate <-> LL-2,6-Diaminoheptanedioate + Acetate | cytosol | 3.5.1.47 | - | -

Subsystem: Lysine biosynthesis